One subsystem of Path2Models BMID000000141257, a genome-scale metabolic model of Bacillus thuringiensis (strain BMB171): 7 reactions and 25 genes.
The model assigns no subsystems; reactions are grouped by the KEGG pathway of their KEGG reaction, so a group may be only a fragment of its pathway. Arrows are two-way because the pipeline did not curate directions.

1. L-Glutamine amidohydrolase, EC 1.4.1.13, 1.4.7.1, 3.5.1.2, 3.5.1.38, 4.3.3.6, 6.3.5.4, 6.3.5.5
   H2O + L-glutamine zwitterion ⇌ NH4(+) + L-glutamate  (intracellular)
   Genes: BMB171_C0425 or BMB171_C2828 or BMB171_C3378 or MetaCyc_GJBQ_495_MONOMER or MetaCyc_GJBQ_522_MONOMER or MetaCyc_GJBQ_1126_MONOMER or MetaCyc_GJBQ_1677_MONOMER or MetaCyc_GJBQ_1726_MONOMER or MetaCyc_GJBQ_2096_MONOMER or MetaCyc_GJBQ_2943_MONOMER or MetaCyc_GJBQ_3431_MONOMER or MetaCyc_GJBQ_3667_MONOMER or MetaCyc_GJBQ_3668_MONOMER
   KEGG R00256

2. L-glutamate:NAD+ oxidoreductase (deaminating), EC 1.4.1.2, 1.4.1.3, 1.4.1.4
   H2O + NAD(+) + L-glutamate ⇌ H(+) + NADH(2-) + NH4(+) + 2-oxoglutarate  (intracellular)
   Genes: BMB171_C1324 or BMB171_C0452 or BMB171_C1377 or MetaCyc_GJBQ_1437_MONOMER
   KEGG R00243

3. L-Glutamate:NADP+ oxidoreductase (deaminating), EC 1.4.1.13, 1.4.1.2, 1.4.1.3, 1.4.1.4
   H2O + NADP(+) + L-glutamate ⇌ H(+) + NH4(+) + 2-oxoglutarate + NADPH  (intracellular)
   Genes: BMB171_C0452 or BMB171_C1324 or BMB171_C1377 or MetaCyc_GJBQ_522_MONOMER
   KEGG R00248

4. D-Glutamine amidohydrolase, EC 3.5.1.2, 3.5.1.35, 3.5.1.38
   NH4(+) + D-glutamate ⇌ D-glutamine + H2O  (intracellular)
   Genes: BMB171_C0425 or BMB171_C2828
   KEGG R01579

5. glutamate racemase, EC 5.1.1.3
   L-glutamate ⇌ D-glutamate  (intracellular)
   Genes: BMB171_C0744 or BMB171_C4142 or MetaCyc_GJBQ_856_MONOMER or MetaCyc_GJBQ_4261_MONOMER
   KEGG R00260

6. UDP-N-acetylmuramoyl-L-alanine:D-glutamate ligase(ADP-forming), EC 6.3.2.9
   H(+) + ADP + phosphate + UDP-N-acetylmuramoyl-L-alanyl-D-glutamate(4-) ⇌ UDP-N-acetylmuramoyl-L-alaninate(3-) + ATP + D-glutamate  (intracellular)
   Genes: BMB171_C3576 or MetaCyc_GJBQ_3692_MONOMER
   KEGG R02783

7. UDP-N-acetylmuramate:L-alanine ligase (ADP-forming), EC 6.3.2.8
   H(+) + UDP-N-acetylmuramoyl-L-alaninate(3-) + ADP + phosphate ⇌ ATP + L-alanine zwitterion + UDP-N-acetyl-alpha-D-muramate  (intracellular)
   Genes: BMB171_C4326 or MetaCyc_GJBQ_4445_MONOMER
   KEGG R03193

Genes: BMB171_C1324, BMB171_C0452, BMB171_C1377, MetaCyc_GJBQ_1437_MONOMER, BMB171_C0425, BMB171_C2828, BMB171_C3378, MetaCyc_GJBQ_495_MONOMER, MetaCyc_GJBQ_522_MONOMER, MetaCyc_GJBQ_1126_MONOMER, MetaCyc_GJBQ_1677_MONOMER, MetaCyc_GJBQ_1726_MONOMER, MetaCyc_GJBQ_2096_MONOMER, MetaCyc_GJBQ_2943_MONOMER, MetaCyc_GJBQ_3431_MONOMER, MetaCyc_GJBQ_3667_MONOMER, MetaCyc_GJBQ_3668_MONOMER, BMB171_C4326, MetaCyc_GJBQ_4445_MONOMER, BMB171_C3576, MetaCyc_GJBQ_3692_MONOMER, BMB171_C0744, BMB171_C4142, MetaCyc_GJBQ_856_MONOMER, MetaCyc_GJBQ_4261_MONOMER

Subsystem: D-Glutamine and D-glutamate metabolism